Pentose and glucuronate interconversions in Acinetobacter baumannii AB TG27335
Subsystem of AGORA2 Acinetobacter baumannii AB TG27335, a genome-scale metabolic model of Acinetobacter baumannii AB TG27335, version 2.01. It holds 4 reactions and 6 genes.

- 2,5-Dioxopentanoate + H2O + NADP+ <=> 2-Oxoglutarate + 2 H+ + NADPH in the cytosol. 2,5-dioxopentanoate:NADP+ 5-oxidoreductase (EC 1.2.1.3, 1.2.1.26), encoded by B783_RS0112255 or B783_RS0116095 or B783_RS0117120.
- D-ribulose 5-phosphate(2-) <=> D-Arabinose 5-phosphate in the cytosol. arabinose-5-phosphate isomerase (EC 5.3.1.13), encoded by B783_RS0111170.
- L-Ribulose 5-phosphate <=> L-Xylulose 5-phosphate in the cytosol. L-ribulose-5-phosphate 3-epimerase (EC 5.1.3.22, 5.-.-.-), encoded by 1221286.3.1268_38.peg.
- D-Xylonate => 2-Dehydro-3-deoxy-D-xylonate + H2O in the cytosol. D-Xylonate hydro-lyase (EC 4.2.1.82), encoded by B783_RS0106230.

Genes: B783_RS0112255, B783_RS0116095, B783_RS0117120, B783_RS0111170, 1221286.3.1268_38.peg, B783_RS0106230